Nucleotide excision repair - Bifidobacterium animalis subsp. lactis CNCM I-2494
KEGG pathway bnm03420
Organism: Bifidobacterium animalis subsp. lactis CNCM I-2494 (Prokaryotes > Bacteria > Actinomycetota > Bifidobacterium)
Projected from a reference pathway through KEGG orthologs, so not all of it need apply to this organism.
Only part of this genome's gene assignments is listed here.
Class: Genetic Information Processing > Replication and repair

Genes:
- BALAC2494_00436: DNA ligase (NAD(+)) [K01972; EC 6.5.1.2]
- BALAC2494_00965: Hydrolase acting on acid anhydrides in phosphorous-containing anhydrides [K03657; EC 5.6.2.4]
- BALAC2494_01395: Hydrolase acting on acid anhydrides in phosphorous-containing anhydrides [K03657; EC 5.6.2.4]
- BALAC2494_02056: Hydrolase acting on acid anhydrides in phosphorous-containing anhydrides [K03657; EC 5.6.2.4]
- BALAC2494_00274: Excinuclease ABC subunit A [K03701]
- BALAC2494_01089: Excinuclease ABC subunit A [K03701]
- BALAC2494_00315: Excinuclease ABC subunit B [K03702]
- BALAC2494_00275: Excinuclease ABC subunit C [K03703]
- BALAC2494_00229: Hydrolase acting on acid anhydrides in phosphorous-containing anhydrides [K03723; EC 5.6.2.4]
